Glycine, serine and threonine metabolism in Gardnerella vaginalis AMD
Subsystem of 682147.3 (emmamglass/bacterialvaginosis_interactions), a genome-scale metabolic model of Gardnerella vaginalis AMD. It holds 11 reactions and 12 genes.
The model file names no subsystems; reactions are grouped by the subsystem or pathway that their identifiers have in BiGG, VMH, KEGG or MetaCyc, so a group may be only a fragment of its pathway.
The model names genes by KEGG entries, such as bph:Bphy_6284. These are probably homologs, not this organism's own genes.

reaction | equation | compartment | EC | gene rule | PMID
rxn01142_c: Creatine amidinohydrolase | Creatine + H2O → Urea + Sarcosine | cytosol | 3.5.3.3 | bph:Bphy_6284 | -
rxn27724_c: Aspartate Kinase | ATP + L-Aspartate ⇌ 4-Phospho-L-aspartate + ADP | cytosol | 2.7.2.4 | blo:BL0493 or gvg:HMPREF0421_20042 | -
rxn33374_c: Aspartate-Semialdehyde Dehydrogenase | NADPH + H+ + 4-Phospho-L-aspartate ⇌ L-Aspartate4-semialdehyde + NADP + Phosphate | cytosol | 1.2.1.11 | gva:HMPREF0424_0130 or kci:CKCE_0405 | -
rxn27933_c: Homoserine Dehydrogenase | NAD + L-Homoserine ⇌ NADH + H+ + L-Aspartate4-semialdehyde | cytosol | 1.1.1.3 | gva:HMPREF0424_1231 | -
rxn27932_c: Homoserine Dehydrogenase | NADP + L-Homoserine ⇌ NADPH + H+ + L-Aspartate4-semialdehyde | cytosol | 1.1.1.3 | gva:HMPREF0424_1231 | -
rxn38153_c: ATP:L-homoserine O-phosphotransferase | L-Homoserine + ATP → O-Phospho-L-homoserine + ADP + H+ | cytosol | 2.7.1.39 | gva:HMPREF0424_1230 | -
rxn31088_c: O-Phospho-L-homoserine phospho-lyase (adding water) | H2O + O-Phospho-L-homoserine → L-Threonine + Phosphate | cytosol | 4.2.3.1, 4.2.99.2 | gva:HMPREF0424_1019 | -
rxn30983_c: L-O-Phosphoserine phosphohydrolase | phosphoserine + H2O → Phosphate + L-Serine | cytosol | 3.1.3.3 | gva:HMPREF0424_0898 | -
rxn38130_c: 5,10-Methylenetetrahydrofolate:glycine hydroxymethyltransferase | L-Serine + Tetrahydrofolate ⇌ Glycine + H2O + 5-10-Methylenetetrahydrofolate | cytosol | 2.1.2.1 | emt:CPZ25_004365 | -
rxn32961_c: L-Serine Ammonia-Lyase | L-Serine → NH3 + Pyruvate | cytosol | 4.2.1.13, 4.3.1.17, 4.3.1.19 | gva:HMPREF0424_0569 | -
rxn33994_c: Tryptophan Synthase | L-Serine + Indoleglycerol phosphate ⇌ H2O + L-Tryptophan + Glyceraldehyde3-phosphate | cytosol | 4.2.1.20 | gva:HMPREF0424_1349 | -

Genes: emt:CPZ25_004365, bph:Bphy_6284, blo:BL0493, gvg:HMPREF0421_20042, gva:HMPREF0424_0130, kci:CKCE_0405, gva:HMPREF0424_1230, gva:HMPREF0424_1231, gva:HMPREF0424_0898, gva:HMPREF0424_0569, gva:HMPREF0424_1349, gva:HMPREF0424_1019